Model Exported from COBRA Toolbox (faepimnipa/GEMs_bacteria): Biotin metabolism
Organism: an organism or community that the file does not name
3 reactions and 3 genes.

- L-Alanine + Pimeloyl-CoA ⇌ CoA + CO2 + 8-Amino-7-oxononanoate in the cytosol. r_0820 (EC 2.3.1.47), encoded by COBRAProtein409.
- S-Adenosyl-L-methionine + 8-Amino-7-oxononanoate ⇌ S-Adenosyl-4-methylthio-2-oxobutanoate + 7,8-Diaminononanoate in the cytosol. r_0818 (EC 2.6.1.62), encoded by COBRAProtein407.
- ATP + CO2 + 7,8-Diaminononanoate → orthophosphate + ADP + Dethiobiotin in the cytosol. r_0819 (EC 6.3.3.3), encoded by COBRAProtein408.